KBase model GCF_000830005.1, a genome-scale metabolic model of Streptomyces vietnamensis: subsystems with one or two reactions
The model file names no subsystems; reactions are grouped by the subsystem or pathway that their identifiers have in BiGG, VMH, KEGG or MetaCyc, so a group may be only a fragment of its pathway.

Biosynthesis of siderophore group nonribosomal peptides
- H2O + Isochorismate → Pyruvate + 2,3-Dihydroxy-2,3-dihydrobenzoate in the cytosol. Isochorismate pyruvate-hydrolase (EC 3.3.2.1), encoded by SVTN_RS28260 and SVTN_RS05300 and SVTN_RS06095.

Cysteine Metabolism
- H2O + ATP + GTP + Sulfate ⇌ Phosphate + PPi + GDP + H+ + APS in the cytosol. Sulfate adenyltransferase, encoded by SVTN_RS29570 and SVTN_RS29575.
- H2S2O3 + O-Acetyl-L-serine + trdrd → Acetate + H+ + Sulfite + L-Cysteine + trdox in the cytosol. O3-acetyl-L-serine:thiosulfate 2-amino-2-carboxyethyltransferase (reducing, L-cysteine-forming) (EC 2.5.1.47, 2.5.1.49), encoded by SVTN_RS14260 and SVTN_RS20190.

glycerol-3-phosphate to cytochrome bo oxidase electron transfer
- Glycerol-3-phosphate + Ubiquinone-8 → Glycerone-phosphate + Ubiquinol-8 in the cytosol. sn-glycerol 3-phosphate:ubiquinone-8 oxidoreductase (EC 1.1.5.3, 1.1.99.5), encoded by SVTN_RS07735.
- Glycerol-3-phosphate + 2-Demethylmenaquinone 8 → Glycerone-phosphate + 2-Demethylmenaquinol 8 in the cytosol. anaerobic glycerol-3-phosphate dehydrogenase (EC 1.1.5.3, 1.1.99.5), encoded by SVTN_RS07735.

(aminomethyl)phosphonate degradation
- H2O + PPi → 2 Phosphate + H+ in the cytosol. diphosphate phosphohydrolase (EC 3.6.1.1), encoded by SVTN_RS16965.

Methionine Metabolism
- L-Serine + Homocysteine ⇌ H2O + Cystathionine in the cytosol. L-Serine hydro-lyase (adding homocysteine) (EC 4.2.1.22), encoded by SVTN_RS15045.

Polycyclic aromatic hydrocarbon degradation
- NADH + O2 + 2 H+ + 1-Hydroxy-2-naphthoate → H2O + NAD + CO2 + 1,2-Naphthalenediol in the cytosol. 1-hydroxy-2-naphthoate,NADH:oxygen oxidoreductase (2-hydroxylating, decarboxylating) (EC 1.14.13.1, 1.14.13.135), encoded by SVTN_RS01075 and SVTN_RS26265 and SVTN_RS26465 and SVTN_RS05270.

Transport, Vacuolar
- H2O [cytosol] → H2O [extracellular space]. H2Ot5, no gene assigned.
- L-Lysine [cytosol] + H+ [extracellular space] ⇌ L-Lysine [extracellular space] + H+ [cytosol]. L-lysine transport out via proton antiport reversible, encoded by SVTN_RS15395.

Purine and Pyrimidine Biosynthesis
- S-Dihydroorotate + Menaquinone 8 → Orotate + Menaquinol 8 in the cytosol. dihydroorotic acid (menaquinone-8) (EC 1.3.3.1), encoded by SVTN_RS06765.

Transport, extracellular
- Ca2+ [cytosol] + H+ [extracellular space] ⇌ Ca2+ [extracellular space] + H+ [cytosol]. calcium transport in/out via proton antiporter (EC 2.A.19.-.-), encoded by SVTN_RS02990.

Cyanoamino acid metabolism
- L-Glutamate + L-3-Cyanoalanine ⇌ H2O + gamma-Glutamyl-beta-cyanoalanine in the cytosol. (5-Glutamyl)-peptide:amino-acid 5-glutamyltransferase (EC 2.3.2.2), encoded by SVTN_RS30570.

Vitamin B12 metabolism
- 0.5 O2 + H+ + Precorrin 3A ⇌ Precorrin 3B in the cytosol. Precorrin 3A + Oxygen <=> Precorrin 3B, encoded by SVTN_RS18100.

glycerol degradation I
- Glycerol [cytosol] ⇌ Glycerol [extracellular space]. glycerol transport in/out via diffusion reversible, encoded by SVTN_RS07725.

Butirosin and neomycin biosynthesis
- NADH + FMN + 2 H+ → NAD + FMNH2 in the cytosol. FMNH2:NAD+ oxidoreductase (EC 1.5.1.-, 1.5.1.29, 1.5.1.39), encoded by SVTN_RS18160.

catechol degradation to beta-ketoadipate
- Muconolactone ⇌ H+ + cis,cis-Muconate in the cytosol. 2,5-Dihydro-5-oxofuran-2-acetate lyase (decyclizing) (EC 5.5.1.1), encoded by SVTN_RS15825.

Teichoic acid biosynthesis
- Isopentenyldiphosphate + all-trans-Hexaprenyl diphosphate → PPi + H+ + all-trans-Heptaprenyl diphosphate in the cytosol. trans-hexaprenyltranstransferase (EC 2.5.1.-, 2.5.1.30), encoded by SVTN_RS22365.

Carbon fixation in photosynthetic organisms
- Sedoheptulose 1,7-bisphosphate ⇌ Glycerone-phosphate + D-Erythrose4-phosphate in the cytosol. Sedoheptulose 1,7-bisphosphate D-glyceraldehyde-3-phosphate-lyase (EC 4.1.2.-, 4.1.2.13), encoded by SVTN_RS17690.
- D-fructose-6-phosphate + Glyceraldehyde3-phosphate ⇌ D-Xylulose5-phosphate + D-Erythrose4-phosphate in the cytosol. D-Fructose 6-phosphate:D-glyceraldehyde-3-phosphate glycolaldehyde transferase (EC 2.2.1.1), encoded by (SVTN_RS09290 and SVTN_RS32550) or SVTN_RS22050.

Peptidoglycan Metabolism
- ATP + NH3 + Undecaprenyl-diphospho-N-acetylmuramoyl-(N-acetylglucosamine)-L-alanyl-D-glutamyl-L-lysyl-D-alanyl-D-alanine → ADP + Phosphate + H+ + Undecaprenyl-diphospho-N-acetylmuramoyl-(N-acetylglucosamine)-L-alanyl-D-glutaminyl-L-lysyl-D-alanyl-D-alanine in the cytosol. Undecaprenyl-diphospho-N-acetylmuramoyl-(N-acetylglucosamine)- (EC 6.3.1.2), encoded by SVTN_RS10705 and SVTN_RS10960.

Aminobenzoate degradation
- H2O + Benzamide → NH3 + Benzoate in the cytosol. Acylamide aminohydrolase (EC 3.5.1.4), encoded by SVTN_RS30605 and SVTN_RS36900 and SVTN_RS18430.
- H2O + 4-Nitrophenyl phosphate → Phosphate + PNP in the cytosol. 4-Nitrophenyl phosphate phosphohydrolase (EC 3.1.3.1, 3.1.3.2, 3.1.3.41), encoded by SVTN_RS20145 and SVTN_RS13515 and SVTN_RS02240 and SVTN_RS17845 and SVTN_RS39790 and SVTN_RS21530.

Transport, Outer Membrane Porin
- fe3 [extracellular space] → fe3 [cytosol]. FE3t4, encoded by SVTN_RS11095 and SVTN_RS11090.
- K+ [extracellular space] ⇌ K+ [cytosol]. Potassium uptake (EC 1.A.1.-.-), encoded by SVTN_RS13155.

Lipoic acid metabolism
- ATP + Lipoate ⇌ PPi + Lipoyl-AMP in the cytosol. ATP:lipoate adenylyltransferase (EC 2.7.7.63), encoded by SVTN_RS30665.

superoxide radicals degradation
- 2 H+ + 2 O2- → O2 + H2O2 in the cytosol. Superoxide:superoxide oxidoreductase (EC 1.15.1.1), encoded by SVTN_RS13035.

superpathway of chorismate metabolism
- H2O + GTP → Formate + H+ + 7,8-Dihydroneopterin 3'-triphosphate in the cytosol. GTP 7,8-8,9-dihydrolase (EC 3.5.4.16), encoded by SVTN_RS16935.
- 1-4-Dihydroxy-2-naphthoate + Farnesylfarnesylgeraniol → CO2 + PPi + 2-Demethylmenaquinol 8 in the cytosol. 1,4-dihydroxy-2-naphthoate octaprenyltransferase (EC 2.5.1.74), no gene assigned.

choline-O-sulfate degradation
- H2O + Choline sulfate → Sulfate + H+ + Choline in the cytosol. Choline sulfate sulfohydrolase (EC 3.1.6.6), encoded by SVTN_RS35575.

Citric Acid Cycle
- Fumarate + Menaquinol 8 ⇌ Succinate + Menaquinone 8 in the cytosol. fumarate reductase (EC 1.3.99.1), encoded by (SVTN_RS23560 and SVTN_RS24705 and SVTN_RS33340) or (SVTN_RS23565 and SVTN_RS23570) or (SVTN_RS23560 and SVTN_RS24700 and SVTN_RS33340 and SVTN_RS23555 and SVTN_RS24705 and SVTN_RS33345).
- Fumarate + 2-Demethylmenaquinol 8 ⇌ Succinate + 2-Demethylmenaquinone 8 in the cytosol. fumarate reductase (EC 1.3.99.1), encoded by (SVTN_RS23560 and SVTN_RS24705 and SVTN_RS33340) or (SVTN_RS23565 and SVTN_RS23570) or (SVTN_RS23560 and SVTN_RS24700 and SVTN_RS33340 and SVTN_RS23555 and SVTN_RS24705 and SVTN_RS33345).

Dioxin degradation
- NADH + O2 + 2 H+ + SALC → H2O + NAD + CO2 + Catechol in the cytosol. salicylate,NADH:oxygen oxidoreductase (1-hydroxylating, decarboxylating) (EC 1.14.13.1), encoded by SVTN_RS05270 and SVTN_RS01075 and SVTN_RS26265 and SVTN_RS26465.

Oxidoreduction of electron transfer metabolites
- NADH [cytosol] + 4.5 H+ [cytosol] + Ubiquinone-8 [cytosol] ⇌ NAD [cytosol] + 3.5 H+ [extracellular space] + Ubiquinol-8 [cytosol]. NADH dehydrogenase (ubiquinone-8 & 3.5 protons) (EC 1.6.5.3), encoded by SVTN_RS36655 or SVTN_RS29190 or (SVTN_RS22305 and SVTN_RS22325 and SVTN_RS22455 and SVTN_RS22340 and SVTN_RS22320 and SVTN_RS22465 and SVTN_RS22335 and SVTN_RS16870 and SVTN_RS22285 and SVTN_RS22295 and SVTN_RS22330 and SVTN_RS22485 and SVTN_RS22500 and SVTN_RS22460 and SVTN_RS22470 and SVTN_RS22280 and SVTN_RS22475 and SVTN_RS22315 and SVTN_RS22310 and SVTN_RS22275 and SVTN_RS22290 and SVTN_RS22480 and SVTN_RS22495 and SVTN_RS22300 and SVTN_RS22490).

glycerol degradation V
- Phosphoenolpyruvate + Glycerone ⇌ Pyruvate + Glycerone-phosphate in the cytosol. Phosphoenolpyruvate:glycerone phosphotransferase (EC 2.7.1.121), encoded by SVTN_RS03920 or SVTN_RS03920 or SVTN_RS03915 or SVTN_RS03910.

Glutathione metabolism
- H2O + GSH ⇌ L-Glutamate + Cys-Gly in the cytosol. glutathione gamma-glutamylaminopeptidase (EC 2.3.2.2, 3.4.19.13), encoded by SVTN_RS30570.
- H2O + Cys-Gly ⇌ Glycine + L-Cysteine in the cytosol. L-cysteinylglycine dipeptidase (EC 3.4.11.1, 3.4.11.2, 3.4.11.23), encoded by (SVTN_RS30575 and SVTN_RS11075 and SVTN_RS22940) or SVTN_RS10600 or (SVTN_RS13100 and SVTN_RS13045).

heterolactic fermentation
- NAD + 6-Phospho-D-gluconate ⇌ NADH + CO2 + D-Ribulose5-phosphate in the cytosol. rxn11040 (EC 1.1.1.343, 1.1.1.44), encoded by SVTN_RS18950.

ATP biosynthesis
- ADP [cytosol] + Phosphate [cytosol] + 4 H+ [extracellular space] ⇌ H2O [cytosol] + ATP [cytosol] + 3 H+ [cytosol]. F(1)-ATPase (EC 3.6.3.14, 7.1.2.2), encoded by SVTN_RS25905 and SVTN_RS25890 and SVTN_RS25900 and SVTN_RS25885 and SVTN_RS25895.

Carbohydrates and related molecules
- H2O + Salicin-6P → D-glucose-6-phosphate + Saligenin in the cytosol. 6-phospho-beta-glucosidase, encoded by SVTN_RS31140.

adenosylcobalamin biosynthesis II (aerobic)
- S-Adenosyl-L-methionine + UroporphyrinogenIII ⇌ S-Adenosyl-homocysteine + H+ + Precorrin 1 in the cytosol. S-adenosyl-L-methionine:uroporphyrinogen-III C-methyltransferase (EC 2.1.1.107), encoded by SVTN_RS16550 and SVTN_RS07160.
- S-Adenosyl-L-methionine + Precorrin 1 ⇌ S-Adenosyl-homocysteine + Precorrin 2 in the cytosol. S-adenosyl-L-methionine:precorrin-1 C-methyltransferase (EC 2.1.1.107), encoded by SVTN_RS16550 and SVTN_RS07160.

D-Alanine metabolism
- L-Alanine ⇌ D-Alanine in the cytosol. alanine racemase (EC 5.1.1.1), encoded by SVTN_RS23035.
- ATP + 2 D-Alanine → ADP + Phosphate + H+ + Ala-Ala in the cytosol. D-AlanineD-Alanine ligase (ADP-forming) (EC 6.3.2.4), no gene assigned.

Butanoate metabolism
- ATP + CoA + Acetoacetate → PPi + AMP + H+ + Acetoacetyl-CoA in the cytosol. Acetoacetate:CoA ligase (AMP-forming) (EC 6.2.1.16), encoded by (SVTN_RS30220 and SVTN_RS37805 and SVTN_RS06335) or (SVTN_RS26405 and SVTN_RS38585 and SVTN_RS10365 and SVTN_RS16270 and SVTN_RS12650 and SVTN_RS04640 and SVTN_RS04595 and SVTN_RS35190 and SVTN_RS30095 and SVTN_RS03005 and SVTN_RS03540 and SVTN_RS13965 and SVTN_RS37365 and SVTN_RS03420 and SVTN_RS30145 and SVTN_RS32235 and SVTN_RS35600 and SVTN_RS01340 and SVTN_RS16030 and SVTN_RS35945 and SVTN_RS21945 and SVTN_RS16195 and SVTN_RS02980 and SVTN_RS28840 and SVTN_RS01970 and SVTN_RS41215 and SVTN_RS37380 and SVTN_RS30220 and SVTN_RS31050 and SVTN_RS34240).

superpathway of methylglyoxal degradation
- D-Lactate + Ubiquinone-8 → Pyruvate + Ubiquinol-8 in the cytosol. D-lactate dehydrogenase (EC 1.1.-.-, 1.1.2.4, 1.1.5.-), encoded by SVTN_RS10305.

aerobic respiration I (cytochrome c)
- NADH + H+ + Ubiquinone-8 → NAD + Ubiquinol-8 in the cytosol. dihydronicotinamide adenine dinucleotide-coenzyme Q reductase (EC 1.6.5.2, 1.6.5.3, 1.6.5.9), encoded by SVTN_RS15100 and SVTN_RS19560 and SVTN_RS02475 and SVTN_RS21235 and SVTN_RS20255.
- Succinate + Ubiquinone-8 ⇌ Fumarate + Ubiquinol-8 in the cytosol. fumarate reductase complex (i.e. FRD, involved in anaerobic respiration, repressed in aerobic respiration) (EC 1.3.5.1, 1.3.99.1), encoded by (SVTN_RS23560 and SVTN_RS24705 and SVTN_RS33340) or (SVTN_RS23565 and SVTN_RS23570) or (SVTN_RS23560 and SVTN_RS24700 and SVTN_RS33340 and SVTN_RS23555 and SVTN_RS24705 and SVTN_RS33345).

ophiobolin F biosynthesis
- Isopentenyldiphosphate + Geranylgeranyl diphosphate → PPi + H+ + pendp in the cytosol. geranylgeranyl-diphosphate:isopentenyl-diphosphate transtransferase (EC 2.5.1.81), encoded by SVTN_RS22365.

enterobacterial common antigen biosynthesis
- UDP-N-acetylglucosamine + Undecaprenylphosphate ⇌ UMP + Undecaprenyl diphospho N-acetyl-glucosamine in the cytosol. UDP-N-acetyl-D-glucosamine:undecaprenyl-phosphate N-acetyl-D-glucosamine phosphotransferase (EC 2.7.8.33), encoded by SVTN_RS39470 and SVTN_RS25860.

Quinone Biosynthesis
- Isopentenyldiphosphate + pendp → PPi + H+ + all-trans-Hexaprenyl diphosphate in the cytosol. PPTT (EC 2.5.1.-, 2.5.1.33), encoded by SVTN_RS22365.

L-methionine salvage from L-homocysteine
- Homocysteine + S-Methyl-L-methionine ⇌ 2 L-Methionine + H+ in the cytosol. S-methylmethionine homocysteine transmethylase (EC 2.1.1.10), encoded by SVTN_RS28925.

pyruvate to cytochrome bo oxidase electron transfer
- H2O + Pyruvate + Ubiquinone-8 → CO2 + Acetate + Ubiquinol-8 in the cytosol. pyruvic (cytochrome b1) dehydrogenase (EC 1.2.2.2, 1.2.5.1), encoded by SVTN_RS33125 and SVTN_RS29705.

long-chain fatty acid activation
- ATP + CoA + ocdca → PPi + AMP + H+ + strcoa in the cytosol. acyl-coenzyme A ligase (EC 6.2.1.3), encoded by SVTN_RS26405 and SVTN_RS38585 and SVTN_RS10365 and SVTN_RS12650 and SVTN_RS16270 and SVTN_RS04640 and SVTN_RS04595 and SVTN_RS35190 and SVTN_RS30095 and SVTN_RS03005 and SVTN_RS13965 and SVTN_RS03540 and SVTN_RS37365 and SVTN_RS03420 and SVTN_RS16195 and SVTN_RS21945 and SVTN_RS35600 and SVTN_RS32235 and SVTN_RS35945 and SVTN_RS16030 and SVTN_RS01340 and SVTN_RS30145 and SVTN_RS31050 and SVTN_RS28840 and SVTN_RS41215 and SVTN_RS01970 and SVTN_RS30220 and SVTN_RS37380 and SVTN_RS02980 and SVTN_RS34240.
- ATP + CoA + Myristic acid → PPi + AMP + H+ + Myristoyl-CoA in the cytosol. acyl-coenzyme A ligase (EC 6.2.1.3), encoded by SVTN_RS26405 and SVTN_RS38585 and SVTN_RS10365 and SVTN_RS16270 and SVTN_RS12650 and SVTN_RS04640 and SVTN_RS04595 and SVTN_RS35190 and SVTN_RS30095 and SVTN_RS03005 and SVTN_RS03540 and SVTN_RS13965 and SVTN_RS37365 and SVTN_RS03420 and SVTN_RS16195 and SVTN_RS30145 and SVTN_RS01340 and SVTN_RS21945 and SVTN_RS35945 and SVTN_RS35600 and SVTN_RS16030 and SVTN_RS32235 and SVTN_RS02980 and SVTN_RS28840 and SVTN_RS01970 and SVTN_RS41215 and SVTN_RS30220 and SVTN_RS31050 and SVTN_RS37380 and SVTN_RS34240.

Valine, leucine, and isoleucine metabolism
- NAD + 3-Hydroxyisobutyrate ⇌ NADH + H+ + 3-Oxo-2-methylpropanoate in the cytosol. 3-Hydroxy-2-methylpropanoate:NAD+ oxidoreductase (EC 1.1.1.31), encoded by SVTN_RS21845 or (SVTN_RS04590 and SVTN_RS07370 and SVTN_RS30770 and SVTN_RS36680 and SVTN_RS25970 and SVTN_RS31420 and SVTN_RS29150).

Central Metabolism
- CO2 + H+ + Succinyl-CoA + Reducedferredoxin ⇌ CoA + 2-Oxoglutarate + Oxidizedferredoxin in the cytosol. 2-oxoglutarate synthase (rev) (EC 1.2.7.3), encoded by (SVTN_RS28705 and SVTN_RS22435) or (SVTN_RS22430 and SVTN_RS28700).

Carbon fixation pathways in prokaryotes
- Fumarate + FADH2 → FAD + Succinate + H+ in the cytosol. Succinate:(acceptor) oxidoreductase (EC 1.3.99.1), encoded by SVTN_RS23570 or SVTN_RS23565 or (SVTN_RS23560 and SVTN_RS24700 and SVTN_RS33340 and SVTN_RS23555 and SVTN_RS24705 and SVTN_RS33345).

superpathway of cytosolic glycolysis (plants), pyruvate dehydrogenase and TCA cycle
- NAD + CoA + 2-Oxoglutarate ⇌ NADH + CO2 + Succinyl-CoA in the cytosol. 2-Oxoglutarate dehydrogenase complex (EC 1.2.1.M9, 1.2.4.2, 1.8.1.4), encoded by SVTN_RS25630 or SVTN_RS25630.

Channel-type facilitator
- H+ [extracellular space] + K+ [cytosol] ⇌ H+ [cytosol] + K+ [extracellular space]. potassium transport out via proton antiport (EC 2.A.37.-.-), encoded by SVTN_RS28390 and SVTN_RS28385.

Styrene degradation
- H2O + Acrylamide → NH3 + Acrylate in the cytosol. AMID5 (EC 3.5.1.4), encoded by SVTN_RS30605 and SVTN_RS36900 and SVTN_RS18430.

trehalose biosynthesis I
- UDP-glucose + D-glucose-6-phosphate ⇌ UDP + Trehalose 6-phosphate in the cytosol. UDPglucose:D-glucose-6-phosphate 1-alpha-D-glucosyltransferase (EC 2.4.1.15), encoded by SVTN_RS20970.

Inositol Metabolism
- H2O + DKDI → H+ + DKH in the cytosol. rxn03931 (EC 3.7.1.-), encoded by SVTN_RS13525.

Nucleotide Metabolism
- AMP + Triphosphate ⇌ ADP + PPi in the cytosol. adenylate kinase (Inorganic triphosphate), encoded by SVTN_RS22935.

arsenic detoxification (mammals)
- Arsenite [cytosol] ⇌ Arsenite [extracellular space]. arsenite transporter via uniport, encoded by SVTN_RS36240.

superpathway of histidine, purine, and pyrimidine biosynthesis
- S-Dihydroorotate + Ubiquinone-8 → Orotate + Ubiquinol-8 in the cytosol. (S)-dihydroorotate:quinone oxidoreductase (EC 1.3.3.1, 1.3.5.2), encoded by SVTN_RS06765.

Respiration
- NADP + H+ + Reducedferredoxin ⇌ NADPH + Oxidizedferredoxin in the cytosol. Ferredoxin:NADP+ oxidoreductase (EC 1.18.1.2), encoded by SVTN_RS02170 and SVTN_RS35015 and SVTN_RS12485.

sedoheptulose bisphosphate bypass
- ATP + Sedoheptulose7-phosphate ⇌ ADP + H+ + Sedoheptulose 1,7-bisphosphate in the cytosol. ATP:Sedoheptulose 7-phosphate 1-phosphotransferase (EC 2.7.1.11), encoded by SVTN_RS05520 and SVTN_RS26150.

Alternate Carbon
- S-Adenosyl-L-methionine + trans-Aconitate ⇌ S-Adenosyl-homocysteine + (E)-3-(Methoxycarbonyl)pent-2-enedioate in the cytosol. S-adenosyl-L-methionine:(E)-prop-1-ene-1,2,3-tricarboxylate 2'-O-methyltransferase (EC 2.1.1.144), encoded by SVTN_RS15510.

pentose phosphate pathway (oxidative branch) I
- NADP + D-glucose-6-phosphate ⇌ NADPH + H+ + 6-phospho-D-glucono-1-5-lactone in the cytosol. D-glucose-6-phosphate:NADP+ 1-oxidoreductase (EC 1.1.1.363, 1.1.1.49), encoded by SVTN_RS09300.

Fatty acid activation
- ATP + CoA + octadecenoate → PPi + AMP + Octadecenoyl-CoA in the cytosol. fatty-acid--CoA ligase (octadecenoate), encoded by SVTN_RS26405 and SVTN_RS38585 and SVTN_RS10365 and SVTN_RS16270 and SVTN_RS12650 and SVTN_RS04640 and SVTN_RS04595 and SVTN_RS35190 and SVTN_RS30095 and SVTN_RS03005 and SVTN_RS03540 and SVTN_RS13965 and SVTN_RS37365 and SVTN_RS03420 and SVTN_RS16195 and SVTN_RS30145 and SVTN_RS01340 and SVTN_RS21945 and SVTN_RS35945 and SVTN_RS35600 and SVTN_RS16030 and SVTN_RS32235 and SVTN_RS02980 and SVTN_RS28840 and SVTN_RS01970 and SVTN_RS41215 and SVTN_RS30220 and SVTN_RS31050 and SVTN_RS37380 and SVTN_RS34240.

Threonine and Lysine Metabolism
- NADPH + NH3 + 2 H+ + tetrahydrodipicolinate → NADP + meso-2,6-Diaminopimelate in the cytosol. diaminopimelate dehydrogenase, no gene assigned.

Fatty acid synthesis
- 15 NADPH + Acetyl-CoA + 22 H+ + 8 Malonyl-CoA → 7 H2O + 15 NADP + 9 CoA + 8 CO2 + octadecenoate in the cytosol. b-ketoacyl synthetase (n-C18:1), no gene assigned.

Lipid A-core biosynthesis (E. coli K-12)
- 3 H+ + kdo2-lipid a + ADP-L-glycero-D-manno-heptose → ADP + heptosyl-kdo2-lipidA in the cytosol. heptosyltransferase I (LPS core synthesis) (EC 2.4.-.-), no gene assigned.
- ADP-L-glycero-D-manno-heptose + heptosyl-kdo2-lipidA → ADP + heptosyl-heptosyl-kdo2-lipidA in the cytosol. heptosyltransferase II (LPS core synthesis) (EC 2.-.-.-), no gene assigned.

L-lysine biosynthesis I
- Pyruvate + L-Aspartate4-semialdehyde → 2 H2O + H+ + Dihydrodipicolinate in the cytosol. L-Aspartate-4-semialdehyde hydro-lyase (adding pyruvate and cyclizing) (EC 4.2.1.52), no gene assigned.

D-arabinose degradation II
- D-Ribulose → D-Arabinose in the cytosol. D-arabinose aldose-ketose-isomerase (EC 5.3.1.3), no gene assigned.

Lipids
- 12 NADPH + Acetyl-CoA + 17 H+ + 6 Malonyl-CoA → 5 H2O + 12 NADP + 7 CoA + 6 CO2 + Myristic acid in the cytosol. b-ketoacyl synthetase (n-C14:0), no gene assigned.